One subsystem of Limosilactobacillus_vaginalis_MAG_01__testmultiplegenomes.RAST.fbamodel (TheMEMOLab/SalmonMicrobialGenomeAtlas_SMGA), a genome-scale metabolic model of Limosilactobacillus vaginalis: 6 reactions and 5 genes.
The model file names no subsystems; reactions are grouped by the subsystem or pathway that their identifiers have in BiGG, VMH, KEGG or MetaCyc, so a group may be only a fragment of its pathway.

1. 5-methyltetrahydrofolate:NADP+ oxidoreductase, EC 1.5.1.20
   NADP + 5-Methyltetrahydrofolate <=> NADPH + H+ + 5-10-Methylenetetrahydrofolate  (cytosol_0)
   Genes: Limosilactobacillus_vaginalis_MAG_01__testmultiplegenomes.RAST.CDS.86

2. Formate:tetrahydrofolate ligase (ADP-forming), EC 6.3.4.3
   ATP + Formate + Tetrahydrofolate => ADP + Phosphate + 10-Formyltetrahydrofolate  (cytosol_0)
   Genes: Limosilactobacillus_vaginalis_MAG_01__testmultiplegenomes.RAST.CDS.621

3. rxn03005, EC 2.1.2.2
   2 H+ + Tetrahydrofolate + N-Formyl-GAR <=> H2O + 5-10-Methenyltetrahydrofolate + GAR  (cytosol_0)
   Genes: Limosilactobacillus_vaginalis_MAG_01__testmultiplegenomes.RAST.CDS.419

4. S Aminomethyldihydrolipoylprotein 6S tetrahydrofolate aminomethyltransferase ammonia forming, EC 2.1.2.10
   H2O + 5-10-Methenyltetrahydrofolate <=> H+ + 5-Formyltetrahydrofolate  (cytosol_0)
   Genes: Limosilactobacillus_vaginalis_MAG_01__testmultiplegenomes.RAST.CDS.460

5. 5,6,7,8-Tetrahydrofolate:NADP+ oxidoreductase, EC 1.5.1.3
   NADP + Tetrahydrofolate <=> NADPH + H+ + Dihydrofolate  (cytosol_0)
   Genes: Limosilactobacillus_vaginalis_MAG_01__testmultiplegenomes.RAST.CDS.915

6. Dihydrofolate:NADP+ oxidoreductase, EC 1.5.1.3
   NADP + Dihydrofolate <=> NADPH + H+ + Folate  (cytosol_0)
   Genes: Limosilactobacillus_vaginalis_MAG_01__testmultiplegenomes.RAST.CDS.915

Genes: Limosilactobacillus_vaginalis_MAG_01__testmultiplegenomes.RAST.CDS.86, Limosilactobacillus_vaginalis_MAG_01__testmultiplegenomes.RAST.CDS.621, Limosilactobacillus_vaginalis_MAG_01__testmultiplegenomes.RAST.CDS.419, Limosilactobacillus_vaginalis_MAG_01__testmultiplegenomes.RAST.CDS.460, Limosilactobacillus_vaginalis_MAG_01__testmultiplegenomes.RAST.CDS.915

Subsystem: One carbon pool by folate